One subsystem of I49 (AGStecher/OMM12-Resource), a genome-scale metabolic model of Limosilactobacillus reuteri: 56 reactions and 2 genes.

- H2O + NADP + 2,5-Dioxopentanoate <-> 2 H+ + 2-Oxoglutarate + NADPH in the cytosol. 2,5-dioxopentanoate:NADP+ 5-oxidoreductase (EC 1.2.1.26), encoded by QQR15551_1.
- H2O + NAD + Acetaldehyde -> 2 H+ + NADH + Acetate in the cytosol. Acetaldehyde:NAD+ oxidoreductase (EC 1.2.1.3, 1.1.1.70), encoded by QQR15551_1.
- 2 H+ + NADH + beta-Alanine <-> H2O + NAD + 3-Aminopropanal in the cytosol. 3-aminopropanal:NAD+ oxidoreductase (EC 1.2.1.3, 1.1.1.70), encoded by QQR15551_1.
- ATP + CoA + Butyrate -> PPi + H+ + AMP + Butyryl-CoA in the cytosol. Butanoate:CoA ligase (AMP-forming) (EC 6.2.1.2, 6.2.1.3), encoded by QQR14803_1.
- ATP + CoA + Palmitate -> PPi + H+ + AMP + Palmitoyl-CoA in the cytosol. Palmitate:CoA ligase (AMP-forming) (EC 6.2.1.2, 6.2.1.3), encoded by QQR14803_1.
- H2O + NAD + D-Glyceraldehyde -> 2 H+ + NADH + Glycerate in the cytosol. D-Glyceraldehyde:NAD+ oxidoreductase (EC 1.2.1.3, 1.1.1.70), encoded by QQR15551_1.
- H2O + NADP + 4-Aminobutanal -> 2 H+ + NADPH + GABA in the cytosol. 4-Aminobutyraldehyde:NAD+ oxidoreductase (EC 1.2.1.3, 1.1.1.70), encoded by QQR15551_1.
- H2O + NAD + 4-Aminobutanal -> 2 H+ + NADH + GABA in the cytosol. 4-aminobutanal:NAD+ 1-oxidoreductase (EC 1.2.1.3, 1.1.1.70), encoded by QQR15551_1.
- H2O + NAD + Indoleacetaldehyde <-> 2 H+ + NADH + Indoleacetate in the cytosol. Indole-3-acetaldehyde:NAD+ oxidoreductase (EC 1.2.1.3, 1.1.1.70), encoded by QQR15551_1.
- H2O + NAD + 2-Propyn-1-al <-> 2 H+ + NADH + Propynoate in the cytosol. 2-Propyn-1-al:NAD+ oxidoreductase (EC 1.2.1.3, 1.1.1.70), encoded by QQR15551_1.
- 2 H2O + NAD + Glucurone -> 3 H+ + NADH + D-Glucarate in the cytosol. D-Glucuronolactone:NAD+ oxidoreductase (EC 1.2.1.3, 1.1.1.70), encoded by QQR15551_1.
- H2O + NAD + 4-Trimethylammoniobutanal <-> 2 H+ + NADH + gamma-butyrobetaine in the cytosol. 4-Trimethylammoniobutanal:NAD+ 1-oxidoreductase (EC 1.2.1.3, 1.1.1.70), encoded by QQR15551_1.
- H2O + NAD + Protocatechuatealdehyde <-> 2 H+ + NADH + Homoprotocatechuate in the cytosol. 3,4-Dihydroxyphenylacetaldehyde:NAD+ oxidoreductase (EC 1.2.1.3, 1.1.1.70), encoded by QQR15551_1.
- H2O + NAD + 3-Oxo-2-methylpropanoate <-> 2 H+ + NADH + Methylmalonate in the cytosol. (S)-Methylmalonate semialdehyde:NAD+ oxidoreductase (EC 1.2.1.3, 1.1.1.70), encoded by QQR15551_1.
- H2O + NAD + Imidazole acetaldehyde <-> 2 H+ + NADH + 4-Imidazoleacetate in the cytosol. Imidazole acetaldehyde:NAD+ oxidoreductase (EC 1.2.1.3, 1.1.1.70), encoded by QQR15551_1.
- H2O + NAD + 3alpha,7alpha-Dihydroxy-5beta-cholestan-26-al <-> 2 H+ + NADH + 3alpha,7alpha-Dihydroxy-5beta-cholestanate in the cytosol. 3alpha,7alpha-Dihydroxy-5beta-cholestan-26-al:NAD+ oxidoreductase (EC 1.2.1.3, 1.1.1.70), encoded by QQR15551_1.
- H2O + NAD + 3,4-Dihydroxymandelaldehyde <-> 2 H+ + NADH + Dihydroxymandelic acid in the cytosol. 3,4-Dihydroxymandelaldehyde:NAD+ oxidoreductase (EC 1.2.1.3, 1.1.1.70), encoded by QQR15551_1.
- H2O + NAD + 3-Methoxy-4-hydroxyphenylglycolaldehyde <-> 2 H+ + NADH + Vanillylmandelic acid in the cytosol. 3-Methoxy-4-hydroxyphenylglycolaldehyde:NAD+ oxidoreductase (EC 1.2.1.3, 1.1.1.70), encoded by QQR15551_1.
- H2O + NAD + 5-Hydroxyindoleacetaldehyde <-> 2 H+ + NADH + 5-Hydroxyindoleacetate in the cytosol. 5-Hydroxyindoleacetaldehyde:NAD+ oxidoreductase (EC 1.2.1.3, 1.1.1.70), encoded by QQR15551_1.
- H2O + NAD + N4-Acetylaminobutanal <-> 2 H+ + NADH + 4-Acetamidobutanoate in the cytosol. N4-Acetylaminobutanal:NAD+ oxidoreductase (EC 1.2.1.3, 1.1.1.70), encoded by QQR15551_1.
- H2O + NAD + 2-Chloroethanal <-> 2 H+ + NADH + Chloroacetic acid in the cytosol. Chloroacetaldehyde:NAD+ oxidoreductase (EC 1.2.1.3, 1.1.1.70), encoded by QQR15551_1.
- H2O + NAD + Perillaldehyde <-> 2 H+ + NADH + Perillic acid in the cytosol. Aldehyde:NAD+ oxidoreductase (EC 1.2.1.3, 1.1.1.70), encoded by QQR15551_1.
- ATP + CoA + fa1 -> PPi + AMP + fa1coa in the cytosol. FACOAL140(ISO) (EC 6.2.1.2, 6.2.1.3), encoded by QQR14803_1.
- ATP + CoA + fa4 -> PPi + AMP + fa4coa in the cytosol. FACOAL150(anteiso) (EC 6.2.1.2, 6.2.1.3), encoded by QQR14803_1.
- ATP + CoA + fa3 -> PPi + AMP + fa3coa in the cytosol. FACOAL150(ISO) (EC 6.2.1.2, 6.2.1.3), encoded by QQR14803_1.
- ATP + CoA + fa6 -> PPi + AMP + fa6coa in the cytosol. FACOAL160(ISO) (EC 6.2.1.2, 6.2.1.3), encoded by QQR14803_1.
- ATP + CoA + fa12 -> PPi + AMP + fa12coa in the cytosol. FACOAL170(anteiso) (EC 6.2.1.2, 6.2.1.3), encoded by QQR14803_1.
- ATP + CoA + fa11 -> PPi + AMP + fa11coa in the cytosol. FACOAL170(ISO) (EC 6.2.1.2, 6.2.1.3), encoded by QQR14803_1.
- ATP + CoA + Myristic acid -> PPi + H+ + AMP + Myristoyl-CoA in the cytosol. acyl-coenzyme A ligase (EC 6.2.1.2, 6.2.1.3), encoded by QQR14803_1.
- ATP [cytosol] + CoA [cytosol] + H+ [extracellular space] + Decanoate [extracellular space] -> PPi [cytosol] + 2 H+ [cytosol] + AMP [cytosol] + Decanoyl-CoA [cytosol]. fatty-acid-CoA ligase (decanoate transport via vectoral Co-A coupling) (EC 6.2.1.2, 6.2.1.3), encoded by QQR14803_1.
- ATP [cytosol] + CoA [cytosol] + H+ [extracellular space] + ddca [extracellular space] -> PPi [cytosol] + 2 H+ [cytosol] + AMP [cytosol] + Lauroyl-CoA [cytosol]. fatty-acid-CoA ligase (dodecanoate transport via vectoral Co-A coupling) (EC 6.2.1.2, 6.2.1.3), encoded by QQR14803_1.
- ATP [cytosol] + CoA [cytosol] + H+ [extracellular space] + Myristic acid [extracellular space] -> PPi [cytosol] + 2 H+ [cytosol] + AMP [cytosol] + Myristoyl-CoA [cytosol]. fatty-acid-CoA ligase (tetradecanoate transport via vectoral Co-A coupling) (EC 6.2.1.2, 6.2.1.3), encoded by QQR14803_1.
- ATP [cytosol] + CoA [cytosol] + H+ [extracellular space] + tetradecenoate [extracellular space] -> PPi [cytosol] + H+ [cytosol] + AMP [cytosol] + Tetradecenoyl-CoA [cytosol]. fatty-acid-CoA ligase (tetradecenoate transport via vectoral Co-A coupling) (EC 6.2.1.2, 6.2.1.3), encoded by QQR14803_1.
- ATP [cytosol] + CoA [cytosol] + H+ [extracellular space] + Palmitate [extracellular space] -> PPi [cytosol] + 2 H+ [cytosol] + AMP [cytosol] + Palmitoyl-CoA [cytosol]. fatty-acid-CoA ligase (hexadecanoate transport via vectoral Co-A coupling) (EC 6.2.1.2, 6.2.1.3), encoded by QQR14803_1.
- ATP [cytosol] + CoA [cytosol] + H+ [extracellular space] + hexadecenoate [extracellular space] -> PPi [cytosol] + H+ [cytosol] + AMP [cytosol] + Hexadecenoyl-CoA [cytosol]. fatty-acid-CoA ligase (hexadecenoate transport via vectoral Co-A coupling) (EC 6.2.1.2, 6.2.1.3), encoded by QQR14803_1.
- ATP [cytosol] + CoA [cytosol] + H+ [extracellular space] + ocdca [extracellular space] -> PPi [cytosol] + 2 H+ [cytosol] + AMP [cytosol] + strcoa [cytosol]. fatty-acid-CoA ligase (octadecanoate transport via vectoral Co-A coupling) (EC 6.2.1.2, 6.2.1.3), encoded by QQR14803_1.
- ATP [cytosol] + CoA [cytosol] + H+ [extracellular space] + octadecenoate [extracellular space] -> PPi [cytosol] + H+ [cytosol] + AMP [cytosol] + Octadecenoyl-CoA [cytosol]. fatty-acid-CoA ligase (octadecenoate transport via vectoral Co-A coupling) (EC 6.2.1.2, 6.2.1.3), encoded by QQR14803_1.
- ATP [cytosol] + CoA [cytosol] + H+ [extracellular space] + Hexanoate [extracellular space] -> PPi [cytosol] + 2 H+ [cytosol] + AMP [cytosol] + Hexanoyl-CoA [cytosol]. fatty-acid-CoA ligase (hexanoate transport via vectoral Co-A coupling) (EC 6.2.1.2, 6.2.1.3), encoded by QQR14803_1.
- ATP [cytosol] + CoA [cytosol] + H+ [extracellular space] + octanoate [extracellular space] -> PPi [cytosol] + 2 H+ [cytosol] + AMP [cytosol] + Octanoyl-CoA [cytosol]. fatty-acid-CoA ligase (octanoate transport via vectoral Co-A coupling) (EC 6.2.1.2, 6.2.1.3), encoded by QQR14803_1.
- ATP + CoA + octadecynoate -> PPi + AMP + Octadecynoyl-CoA in the cytosol. fatty-acid--CoA ligase (octadecynoate) (EC 6.2.1.2, 6.2.1.3), encoded by QQR14803_1.
- ATP + CoA + ocdca -> PPi + H+ + AMP + strcoa in the cytosol. acyl-coenzyme A ligase (EC 6.2.1.2, 6.2.1.3), encoded by QQR14803_1.
- ATP + CoA + ddca -> PPi + H+ + AMP + Lauroyl-CoA in the cytosol. acyl-coenzyme A ligase (EC 6.2.1.2, 6.2.1.3), encoded by QQR14803_1.
- ATP + CoA + Decanoate -> PPi + H+ + AMP + Decanoyl-CoA in the cytosol. fatty-acid--CoA ligase (decanoate), peroxisomal (EC 6.2.1.2, 6.2.1.3), encoded by QQR14803_1.
- H2O + NAD + octanal <-> 2 H+ + NADH + octanoate in the cytosol. 1-octanal dehydrogenase (NAD+) (EC 1.2.1.3, 1.1.1.70), encoded by QQR15551_1.
- ATP + CoA + octanoate -> PPi + H+ + AMP + Octanoyl-CoA in the cytosol. octanoyl-CoA ligase (EC 6.2.1.2, 6.2.1.3), encoded by QQR14803_1.
- H2O + NAD + 1-Octanal <-> 2 H+ + NADH + octanoate in the cytosol. fatty aldehyde dehydrogenase (EC 1.2.1.3, 1.1.1.70), encoded by QQR15551_1.
- ATP + CoA + Fatty acid (Iso-C16:1) <-> PPi + H+ + AMP + Iso-C16:1 CoA in the cytosol. fatty-acid--CoA ligase (Iso-C16:1) (EC 6.2.1.2, 6.2.1.3), encoded by QQR14803_1.
- ATP + CoA + Fatty acid (Anteiso-C17:1) <-> PPi + H+ + AMP + Anteiso-C17:1 CoA in the cytosol. fatty-acid--CoA ligase (anteiso-C17:1) (EC 6.2.1.2, 6.2.1.3), encoded by QQR14803_1.
- ATP + CoA + Fatty acid (Iso-C17:1) <-> PPi + H+ + AMP + Iso-C17:1 CoA in the cytosol. fatty-acid--CoA ligase (Iso-C17:1) (EC 6.2.1.2, 6.2.1.3), encoded by QQR14803_1.
- ATP + CoA + fa1 -> PPi + AMP + Iso-C14:0 CoA in the cytosol. fatty-acid--CoA ligase (Iso-C14:0) (EC 6.2.1.2, 6.2.1.3), encoded by QQR14803_1.
- ATP + CoA + fa4 -> PPi + AMP + Anteiso-C15:0 CoA in the cytosol. fatty-acid--CoA ligase (anteiso-C15:0) (EC 6.2.1.2, 6.2.1.3), encoded by QQR14803_1.
- ATP + CoA + fa3 -> PPi + AMP + Iso-C15:0 CoA in the cytosol. fatty-acid--CoA ligase (Iso-C15:0) (EC 6.2.1.2, 6.2.1.3), encoded by QQR14803_1.
- ATP + CoA + fa6 -> PPi + AMP + Iso-C16:0 CoA in the cytosol. fatty-acid--CoA ligase (Iso-C16:0) (EC 6.2.1.2, 6.2.1.3), encoded by QQR14803_1.
- ATP + CoA + fa11 -> PPi + AMP + Iso-C17:0 CoA in the cytosol. fatty-acid--CoA ligase (Iso-C17:0) (EC 6.2.1.2, 6.2.1.3), encoded by QQR14803_1.
- ATP + CoA + Oleate -> PPi + H+ + AMP + cis-octadec-9-enoyl-coa in the cytosol. acyl coa transferase (c18:1(c9)) (EC 6.2.1.2, 6.2.1.3), encoded by QQR14803_1.
- H2O + NAD + 3-Butyn-1-al <-> 2 H+ + NADH + 3-Butynoate in the cytosol. 3-Butyn-1-al:NAD+ oxidoreductase (EC 1.2.1.3, 1.1.1.70), encoded by QQR15551_1.

Genes: QQR15551_1, QQR14803_1

Subsystem: ceramide and sphingolipid recycling and degradation (yeast)